One subsystem of AGORA2 Escherichia coli KTE213, a genome-scale metabolic model of Escherichia coli KTE213, version 2.01: 28 reactions and 18 genes.

reaction | equation | compartment | EC | gene rule | PMID
oxidoreductase | 2-Octaprenyl-3-methyl-6-methoxy-1,4-benzoquinone + NADPH + O2 -> H2O + NADP+ + 2-Octaprenyl-3-methyl-5-hydroxy-6-methoxy-1,4-benzoquinone | cytosol | 1.14.13.- | 1181759.3.127_16.peg | -
3-demethylubiquinone-9 3-o-methyltransferase | S-Adenosyl-L-methionine + 2-Octaprenyl-3-methyl-5-hydroxy-6-methoxy-1,4-benzoquinone <-> S-Adenosyl-L-homocysteine + Ubiquinone-8 | cytosol | 2.1.1.64 | 1181759.3.1880_11.peg or 1181759.3.1880_11.peg or 1181759.3.4200_11.peg or 1181759.3.4200_11.peg | -
S-adenosylmethione,2-demthylmenaquinone methyltransferase (menaquinone 7) | S-Adenosyl-L-homocysteine + Menaquinol 7 + NADP+ -> 2-Demethylmenaquinone 7 + S-Adenosyl-L-methionine + NADPH | cytosol | - | - | -
1,4-dihydroxy-2-naphthoate polyprenyltransferase | 2-Demethylmenaquinone 7 + CO2 + NADH + Diphosphate -> 1,4-Dihydroxy-2-naphthoate + all-trans-Heptaprenyl diphosphate + NAD+ | cytosol | 2.5.1.74 | - | -
1,4-dihydroxy-2-naphthoate octaprenyltransferase | 1,4-Dihydroxy-2-naphthoate + all-trans-Octaprenyl diphosphate -> 2-Demethylmenaquinone 8 + CO2 + H+ + Diphosphate | cytosol | - | 1181759.3.3799.peg | -
S-adenosylmethione:2-demthylmenaquinone methyltransferase (menaquinone 8) | 2-Demethylmenaquinone 8 + S-Adenosyl-L-methionine <-> S-Adenosyl-L-homocysteine + H+ + Menaquinone 8 | cytosol | - | 1181759.3.3699.peg | -
1,4-dihydroxy-2-naphthoate octaprenyltransferase | 1,4-Dihydroxy-2-naphthoate + H+ + all-trans-Octaprenyl diphosphate -> 2-Demethylmenaquinol 8 + CO2 + Diphosphate | cytosol | 2.5.1.74 | - | -
S-adenosylmethione:2-demthylmenaquinole methyltransferase (menaquinone 8) | 2-Demethylmenaquinol 8 + S-Adenosyl-L-methionine -> S-Adenosyl-L-homocysteine + H+ + Menaquinol 8 | cytosol | 2.1.1.163 | - | -
3-Dimethylubiquinonol 3-methyltransferase | 2-Octaprenyl-3-methyl-5-hydroxy-6-methoxy-1,4-benzoquinol + S-Adenosyl-L-methionine -> S-Adenosyl-L-homocysteine + H+ + Ubiquinol-8 | cytosol | 2.1.1.64 | - | -
2-octaprenyl-6-hydroxyphenol methylase | 2-Octaprenyl-6-hydroxyphenol + S-Adenosyl-L-methionine -> 2-Octaprenyl-6-methoxyphenol + S-Adenosyl-L-homocysteine + H+ | cytosol | 2.1.1.222, 2.1.1.64 | 1181759.3.1880_11.peg or 1181759.3.1880_11.peg or 1181759.3.4200_11.peg or 1181759.3.4200_11.peg | -
2-octaprenyl-6-methoxyphenol hydroxylase | 2-Octaprenyl-6-methoxyphenol + O2 -> 2-Octaprenyl-6-methoxy-1,4-benzoquinone + H2O | cytosol | 1.14.13.- | 1181759.3.2664.peg | -
2-octaprenyl-6-methoxyphenol hydroxylase (anaerobic) | 2-Octaprenyl-6-methoxyphenol + 2 ATP + 3 H2O + NAD+ -> 2-Octaprenyl-6-methoxy-1,4-benzoquinol + 2 ADP + 3 H+ + NADH + 2 phosphate | cytosol | 1.14.13.- | - | -
2-Octaprenyl-6-methoxy-benzoquinol methylase | 2-Octaprenyl-6-methoxy-1,4-benzoquinol + S-Adenosyl-L-methionine -> 2-Octaprenyl-3-methyl-6-methoxy- 1,4-benzoquinol + S-Adenosyl-L-homocysteine + H+ | cytosol | 2.1.1.201 | - | -
2-Octaprenyl-3-methyl-6-methoxy-1,4-benzoquinol hydroxylase (anaerobic) | 2-Octaprenyl-3-methyl-6-methoxy- 1,4-benzoquinol + 2 ATP + 3 H2O + NAD+ -> 2-Octaprenyl-3-methyl-5-hydroxy-6-methoxy-1,4-benzoquinol + 2 ADP + 3 H+ + NADH + 2 phosphate | cytosol | 1.14.13.- | - | -
Chorismate pyruvate lyase | chorismate -> 4-hydroxybenzoate + Pyruvate | cytosol | 4.1.3.40 | 1181759.3.3907_1.peg | -
Hydroxybenzoate octaprenyltransferase | 4-hydroxybenzoate + all-trans-Octaprenyl diphosphate -> 3-Octaprenyl-4-hydroxybenzoate + Diphosphate | cytosol | 2.5.1.39 | 1181759.3.3908_4.peg | -
Octaprenyl-hydroxybenzoate decarboxylase | 3-Octaprenyl-4-hydroxybenzoate + H+ -> 2-Octaprenylphenol + CO2 | cytosol | 4.1.1.- | 1181759.3.3707_6.peg | -
R04987 | 2-Octaprenylphenol + H+ + NADPH + O2 -> 2-Octaprenyl-6-hydroxyphenol + H2O + NADP+ | cytosol | 1.14.13.- | 1181759.3.2663.peg | -
2-Octaprenylphenol hydroxylase (anaerobic) | 2-Octaprenylphenol + 2 ATP + 3 H2O + NAD+ -> 2-Octaprenyl-6-hydroxyphenol + 2 ADP + 3 H+ + NADH + 2 phosphate | cytosol | - | - | -
2 succinyl 6 hydroxy 2 4 cyclohexadiene 1 carboxylate synthase | 2-Oxoglutarate + H+ + Isochorismate <-> 2-Succinyl-6-hydroxy-2,4-cyclohexadiene-1-carboxylate + CO2 + Pyruvate | cytosol | 4.2.99.20, 2.2.1.9 | - | -
O-succinylbenzoate-CoA synthase | 2-Succinyl-6-hydroxy-2,4-cyclohexadiene-1-carboxylate -> H2O + o-Succinylbenzoate | cytosol | 4.2.1.- | 1181759.3.1915.peg | -
o-succinylbenzoate-CoA ligase | ATP + CoA + o-Succinylbenzoate -> AMP + Diphosphate + O-Succinylbenzoyl-CoA | cytosol | 6.2.1.26 | 1181759.3.1914.peg | -
1,4-dihydroxy-2-naphthoyl-CoA synthase | H+ + O-Succinylbenzoyl-CoA -> 1,4-Dihydroxy-2-naphthoyl-CoA + H2O | cytosol | - | A171_RS14390 | -
1,4-dihydroxy-2-naphthoyl-CoA hydrolase | 1,4-Dihydroxy-2-naphthoyl-CoA + H2O -> CoA + 1,4-Dihydroxy-2-naphthoate + H+ | cytosol | - | 1181759.3.1244.peg | -
naphthoate synthase | O-Succinylbenzoyl-CoA -> CoA + 1,4-Dihydroxy-2-naphthoate | cytosol | 4.1.3.36 | 1181759.3.1916.peg | -
isochorismate synthase | chorismate <-> Isochorismate | cytosol | 5.4.99.6 | 1181759.3.1919.peg | -
2-succinyl-5-enolpyruvyl-6-hydroxy-3-cyclohexene-1-carboxylic-acid synthase | 2-Oxoglutarate + H+ + Isochorismate -> 2-Succinyl-5-enolpyruvyl-6-hydroxy-3-cyclohexene-1-carboxylate + CO2 | cytosol | 2.2.1.9 | 1181759.3.1918.peg | -
2-succinyl-6-hydroxy-2,4-cyclohexadiene-1-carboxylate synthase | 2-Succinyl-5-enolpyruvyl-6-hydroxy-3-cyclohexene-1-carboxylate -> 2-Succinyl-6-hydroxy-2,4-cyclohexadiene-1-carboxylate + Pyruvate | cytosol | 4.2.99.20 | 1181759.3.1917.peg | -

Subsystem: Ubiquinone and other terpenoid-quinone biosynthesis